Transport, Outer Membrane in Staphylococcus saprophyticus subsp saprophyticus ATCC 15305
Subsystem of EMBL GEMs Staphylococcus saprophyticus subsp saprophyticus ATCC 15305, a genome-scale metabolic model of Staphylococcus saprophyticus subsp saprophyticus ATCC 15305. It holds 5 reactions.
The model file names no subsystems; reactions are grouped by the subsystem or pathway that their identifiers have in BiGG, VMH, KEGG or MetaCyc, so a group may be only a fragment of its pathway.

- 2-Dehydro-D-gluconate [extracellular space] ⇌ 2-Dehydro-D-gluconate [periplasm]. Ketogluconate transport via diffusion  extracellular to periplasm, no gene assigned.
- 3-Oxoadipate [extracellular space] ⇌ 3-Oxoadipate [periplasm]. 3OXOADPt LPAREN ex RPAREN, no gene assigned.
- Fe-enterobactin [extracellular space] + H+ [periplasm] → H+ [cytosol] + Fe-enterobactin [periplasm]. Fe-enterobactin transport via ton system (extracellular), no gene assigned.
- 4-Hydroxyphenylacetate [extracellular space] ⇌ 4-Hydroxyphenylacetate [periplasm]. 4-hydroxyphenylacetate transport via diffusion (extracellular to periplasm), no gene assigned.
- H+ [periplasm] + Salmochelin-S4-Fe-III [extracellular space] → H+ [cytosol] + Salmochelin-S4-Fe-III [periplasm]. Salmochelin S4 Fe III transport via ton system extracellular, no gene assigned.